One subsystem of AGORA2 Escherichia coli P0302308 13, a genome-scale metabolic model of Escherichia coli P0302308 13, version 2.01: 8 reactions and 10 genes.

1. Adenosine phosphosulfate reductase (Menaquinol), EC 1.8.4.8
   Menaquinol 8 + Phosphoadenosine phosphosulfate → 2 H+ + Menaquinone 8 + adenosine 3,5-bismonophosphate(4-) + Sulfite  (cytosol)
   Genes: 1116161.3.3236_12.peg

2. sulfite reductase (NADPH2), EC 1.8.1.2
   5 H+ + 3 NADPH + Sulfite → 3 H2O + Hydrogen sulfide + 3 NADP+  (cytosol)
   Genes: 1116161.3.3237_14.peg or 1116161.3.3238_15.peg

3. Thiosulfate Sulfurtransferase, EC 2.8.1.1
   hydrogen cyanide + thiosulfate(2-) ⇌ H+ + Sulfite + thiocyanate  (cytosol)
   Genes: ECP030230813_RS20520

4. Sulfate adenyltransferase, EC 2.7.7.4
   ATP + GTP + H2O + sulfate → 5-adenylyl sulfate(2-) + GDP + phosphate + Diphosphate  (cytosol)
   Genes: ECP030230813_RS16820 and ECP030230813_RS16815

5. Taurine dioxygenase, EC 1.14.11.17
   2-Oxoglutarate + O2 + Taurine → Aminoacetaldehyde + CO2 + H+ + Sulfite + Succinate  (cytosol)
   Genes: ECP030230813_RS04310

6. FMN-dependent monooxygenase taurine
   Reduced FMN + O2 + Taurine → Aminoacetaldehyde + FMN + H2O + H+ + Sulfite  (cytosol)
   Genes: ECP030230813_RS07580

7. AMP,sulfite:thioredoxin-disulfide oxidoreductase(adenosine-5-phosphosulfate-forming), EC 1.8.4.10
   H2O + Phosphoadenosine phosphosulfate + Reduced thioredoxin → AMP + 2 H+ + phosphate + Sulfite + Oxidized thioredoxin  (cytosol)
   Genes: ECP030230813_RS16875 and unknown gene

8. Thioredoxin reductase (EC 1.8.1.9)
   H+ + NADPH + Oxidized thioredoxin ⇌ NADP+ + Reduced thioredoxin  (cytosol)
   Genes: ECP030230813_RS07180

Subsystem: Sulfur metabolism